One subsystem of Marino_base (Unsaif/metabolic_modelling_advancements), a genome-scale metabolic model of an organism or community that the file does not name: 3 reactions and 3 genes.
The model file names no subsystems; reactions are grouped by the subsystem or pathway that their identifiers have in BiGG, VMH, KEGG or MetaCyc, so a group may be only a fragment of its pathway.

- CMP + CTP ⇌ 2 CDP in the cytosol. Adenylate kinase, encoded by WP_008176153.1.
- CTP + DCMP ⇌ CDP + DCDP in the cytosol. Adenylate kinase, encoded by WP_008176153.1.
- ATP + H+ + Sulfate → Adenosine 5'-phosphosulfate + Diphosphate in the cytosol. Sulfate adenylyltransferase (EC 2.7.7.4), encoded by WP_014577758.1 and WP_014577759.1.

Genes: WP_008176153.1, WP_014577758.1, WP_014577759.1

Subsystem: Nucleotides